ammonia assimilation cycle III in an organism or community that the file does not name
Subsystem of GCA_000156175.1 (dienerlab/2026_strain_course), a genome-scale metabolic model of an organism or community that the file does not name. It holds 8 reactions and 6 genes.

1. L-Asparagine amidohydrolase, EC 3.5.1.38, 3.5.1.1
   H2O + L-Asparagine → NH3 + L-Aspartate  (cytosol)
   Genes: GG692710_1_882

2. L-Aspartate ammonia-lyase, EC 3.5.1.38, 3.5.1.1
   L-Aspartate → NH3 + Fumarate  (cytosol)
   Genes: GG692710_1_882

3. D-Glutamine amidohydrolase, EC 3.5.1.38, 3.5.1.1
   H2O + D-Glutamine → NH3 + D-Glutamate  (cytosol)
   Genes: GG692710_1_882

4. glutamine synthetase, putative, EC 6.3.1.2
   ATP + NH3 + Undecaprenyl-diphospho-N-acetylmuramoyl-(N-acetylglucosamine)-L-alanyl-D-glutamyl-L-lysyl-D-alanyl-D-alanine → Phosphate + H+ + ADP + Undecaprenyl-diphospho-N-acetylmuramoyl-(N-acetylglucosamine)-L-alanyl-D-glutaminyl-L-lysyl-D-alanyl-D-alanine  (cytosol)
   Genes: GG692710_1_830 or GG692710_1_887

5. glutamine synthetase, putative, EC 6.3.1.2
   ATP + NH3 + Undecaprenyl-diphospho-N-acetylmuramoyl--N-acetylglucosamine-L-ala-D-glu-meso-2-6-diaminopimeloyl-D-ala-D-ala → Phosphate + H+ + ADP + Undecaprenyl-diphospho-N-acetylmuramoyl-(N-acetylglucosamine)-L-alanyl-D-glutaminyl-meso-2,6-diaminopimeloyl-D-alanyl-D-alanine  (cytosol)
   Genes: GG692710_1_830 or GG692710_1_887

6. L-Glutamate:NADP+ oxidoreductase (deaminating), EC 1.4.1.4
   H2O + L-Glutamate + NADP ⇌ H+ + NH3 + 2-Oxoglutarate + NADPH  (cytosol)
   Genes: GG692710_1_1177 or GG692711_1_122 or GG692710_1_197

7. L-Glutamate:ammonia ligase (ADP-forming), EC 6.3.1.2
   ATP + NH3 + L-Glutamate → Phosphate + H+ + ADP + L-Glutamine  (cytosol)
   Genes: GG692710_1_830 or GG692710_1_887

8. L-Glutamine amidohydrolase, EC 3.5.1.38, 3.5.1.1
   H2O + L-Glutamine → NH3 + L-Glutamate  (cytosol)
   Genes: GG692710_1_882